One subsystem of Skeletal Muscle ['T3(81437)'] (ACabbia/tissueModels-distance), a genome-scale metabolic model of an organism or community that the file does not name: 14 reactions and 9 genes.
The model file names no subsystems; reactions are grouped by the subsystem or pathway that their identifiers have in BiGG, VMH, KEGG or MetaCyc, so a group may be only a fragment of its pathway.

1. RE1952
   5(S),6(S)-epoxy-15(R)-hydroxyeicosatetraenoate + H2O ⇌ 15-epi-lipoxin A4  (endoplasmic reticulum)
   Genes: HGNC:3401

2. RE1956
   5(S),6(S)-epoxy-15(R)-hydroxyeicosatetraenoate + H2O ⇌ 15-epi-lipoxin B4  (endoplasmic reticulum)
   Genes: HGNC:3401

3. RE3038
   5(S),6(S)-epoxy-15(S)-hydroxy-7E,9E,11Z,13E-eicosatetraenoic acid anion + H2O ⇌ lipoxin B4  (endoplasmic reticulum)
   Genes: HGNC:3401

4. RE3040
   5(S),6(S)-epoxy-15(S)-hydroxy-7E,9E,11Z,13E-eicosatetraenoic acid anion + H2O ⇌ lipoxin A4  (endoplasmic reticulum)
   Genes: HGNC:3401

5. RE3470
   leukotriene B4(1-) + NADP(3-) ⇌ 5-oxo-12(S)-hydroxy-eicosa-6E,8Z,10E,14Z-tetraenoate + H+ + NADPH(4-)  (cytoplasm)
   Genes: HGNC:1548 or HGNC:1549

6. RE3476
   5(S)-HETE + NADP(3-) ⇌ 5-oxo-(6E,8Z,11Z,14Z)-eicosatetraenoic acid + H+ + NADPH(4-)  (cytoplasm)
   Genes: HGNC:1548 or HGNC:1549

7. RE3470
   leukotriene B4(1-) + NADP(3-) ⇌ 5-oxo-12(S)-hydroxy-eicosa-6E,8Z,10E,14Z-tetraenoate + H+ + NADPH(4-)  (mitochondrion)
   Genes: HGNC:16985

8. RE3476
   5(S)-HETE + NADP(3-) ⇌ 5-oxo-(6E,8Z,11Z,14Z)-eicosatetraenoic acid + H+ + NADPH(4-)  (mitochondrion)
   Genes: HGNC:16985

9. RE3470
   leukotriene B4(1-) + NADP(3-) ⇌ 5-oxo-12(S)-hydroxy-eicosa-6E,8Z,10E,14Z-tetraenoate + H+ + NADPH(4-)  (peroxisome)
   Genes: HGNC:16985

10. RE3476
   5(S)-HETE + NADP(3-) ⇌ 5-oxo-(6E,8Z,11Z,14Z)-eicosatetraenoic acid + H+ + NADPH(4-)  (peroxisome)
   Genes: HGNC:16985

11. RE3519, EC 3.3.2.7
   (5Z,9E,14Z)-(8xi,11R,12S)-11,12-epoxy-8-hydroxyicosa-5,9,14-trienoate + H2O ⇌ (5Z,9E,12S,14Z)-8,11,12-trihydroxyicosa-5,9,14-trienoate  (endoplasmic reticulum)
   Genes: HGNC:3401

12. RE3521
   (5Z,9E,14Z)-(8xi,11R,12S)-11,12-epoxy-8-hydroxyicosa-5,9,14-trienoate + glutathionate(1-) ⇌ hepoxilin A3-C  (mitochondrion)
   Genes: HGNC:16906 or HGNC:4643 or HGNC:7061

13. RE3521
   (5Z,9E,14Z)-(8xi,11R,12S)-11,12-epoxy-8-hydroxyicosa-5,9,14-trienoate + glutathionate(1-) ⇌ hepoxilin A3-C  (endoplasmic reticulum)
   Genes: HGNC:7061 or HGNC:7063 or HGNC:7064

14. RE3521
   (5Z,9E,14Z)-(8xi,11R,12S)-11,12-epoxy-8-hydroxyicosa-5,9,14-trienoate + glutathionate(1-) ⇌ hepoxilin A3-C  (peroxisome)
   Genes: HGNC:16906

Subsystem: Arachidonic acid metabolism